# De Novo Triacylglycerol Biosynthesis TG(a-25:0/i-13:0/18:0) (PW165032)

Organism: Bos taurus
Category: Metabolic
Propagated by homology from PW040198

## Description
A triglyceride (TG, triacylglycerol, TAG, or triacylglyceride) is an ester derived from glycerol and three fatty acids. Triglycerides are the main constituents of body fat in humans and other animals, as well as vegetable fat. They are also present in the blood to enable the bidirectional transference of adipose fat and blood glucose from the liver, and are a major component of human skin oils. (Wikipedia) De novo biosynthesis of triglycerides is also known as the phosphatidic acid pathway, and it is mainly associated with the liver and adipose tissue. All membrane-localized enzymes are coloured dark green in the image. First, dihydroxyacetone phosphate (or glycerone phosphate) from glycolysis is used by the cytosolic enzyme glycerol-3-phosphate dehydrogenase [NAD(+)] to synthesize sn-glycerol 3-phosphate. Second, the mitochondrial outer membrane enzyme glycerol-3-phosphate acyltransferase esterifies an acyl-group to the sn-1 position of sn-glycerol 3-phosphate to form 1-acyl-sn-glycerol 3-phosphate (lysophosphatidic acid or LPA). The next three steps are localized to the endoplasmic reticulum membrane. The enzyme 1-acyl-sn-glycerol-3-phosphate acyltransferase converts LPA into phosphatidic acid (1,2-diacyl-sn-glycerol 3-phosphate) by esterifying an acyl-group to the sn-2 position of the glycerol backbone. Next, magnesium-dependent phosphatidate phosphatase catalyzes the conversion of phosphatidic acid into diacylglycerol. Last, the enzyme diacylglycerol O-acyltransferase synthesizes triacylglycerol from diacylglycerol and a fatty acyl-CoA.

## Reactions among these elements
1. Dihydroxyacetone phosphate + NADH => Glycerol 3-phosphate + NAD; catalyst: Glycerol-3-phosphate dehydrogenase [NAD(+)], cytoplasmic (GPD1)
2. Anteisopentacosanoyl-CoA + Glycerol 3-phosphate => Coenzyme A + LysoPA(a-25:0/0:0); catalyst: Glycerol-3-phosphate acyltransferase (GNPAT)
3. LysoPA(a-25:0/0:0) + Isotridecanoyl-CoA => Coenzyme A + PA(a-25:0/i-13:0); catalyst: 1-Acyl-sn-glycerol-3-phosphate acyltransferase (AGPAT1)
4. PA(a-25:0/i-13:0) + Water => DG(a-25:0/i-13:0/0:0) + Phosphate; catalyst: Phosphatidate phosphatase
5. DG(a-25:0/i-13:0/0:0) + Stearoyl-CoA => TG(a-25:0/i-13:0/18:0) + Coenzyme A; catalyst: Diacylglycerol O-acyltransferase

## Proteins
Glycerol-3-phosphate dehydrogenase [NAD(+)], cytoplasmic (GPD1, Q5EA88)

## Metabolites
Anteisopentacosanoyl-CoA; Coenzyme A; DG(a-25:0/i-13:0/0:0); Dihydroxyacetone phosphate; Glycerol 3-phosphate; Hydrogen Ion; Isotridecanoyl-CoA; LysoPA(a-25:0/0:0); NAD; NADH; PA(a-25:0/i-13:0); Phosphate; Stearoyl-CoA; TG(a-25:0/i-13:0/18:0); Water